ModelinRefCondition_pap (SystemsBioinformatics/cbmpy): Anaplerotic Reactions
Organism: an organism or community that the file does not name
3 reactions.
The model file names no subsystems; reactions are grouped by the subsystem or pathway that their identifiers have in BiGG, VMH, KEGG or MetaCyc, so a group may be only a fragment of its pathway.

1. phosphoenolpyruvate carboxylase, EC 4.1.1.31
   CO2 + H2O + Phosphoenolpyruvate -> H+ + Phosphate + Oxaloacetate  (cytosol)

2. inorganic diphosphatase, EC 3.6.1.1
   H2O + Diphosphate -> H+ + 2 Phosphate  (cytosol)

3. malic enzyme (NAD), EC 1.1.1.38, 1.1.1.39
   NADP+ + L-Malate -> CO2 + NADPH + Pyruvate  (cytosol)